Reactions with no subsystem in Homo sapiens (part 25 of 108)
Subsystem of ecHuman-integrated (HanhanXioyoge/ECOMAP), a genome-scale metabolic model of Homo sapiens. It holds 26638 reactions and 2328 genes.

5771. Metabolism (Formation/Degradation) of HisArgSer (reversible)
   arginine + histidine + serine => 2 H2O + Histidyl-Arginyl-Serine  (cytosol)

5772. Metabolism (Formation/Degradation) of HisArgSer
   2 H2O + Histidyl-Arginyl-Serine => arginine + histidine + serine  (cytosol)

5773. Metabolism (Formation/Degradation) of HisPheArg (reversible)
   arginine + histidine + phenylalanine => 2 H2O + Histidyl-Phenylalanyl-Arginine  (cytosol)

5774. Metabolism (Formation/Degradation) of HisPheArg
   2 H2O + Histidyl-Phenylalanyl-Arginine => arginine + histidine + phenylalanine  (cytosol)

5775. Metabolism (Formation/Degradation) of IleArgIle (reversible)
   arginine + 2 isoleucine => 2 H2O + Isoleucyl-Arginyl-Isoleucine  (cytosol)

5776. Metabolism (Formation/Degradation) of IleArgIle
   2 H2O + Isoleucyl-Arginyl-Isoleucine => arginine + 2 isoleucine  (cytosol)

5777. Metabolism (Formation/Degradation) of IleGlyArg (reversible)
   arginine + glycine + isoleucine => 2 H2O + Isolecyl-Glycyl-Arginine  (cytosol)

5778. Metabolism (Formation/Degradation) of IleGlyArg
   2 H2O + Isolecyl-Glycyl-Arginine => arginine + glycine + isoleucine  (cytosol)

5779. Metabolism (Formation/Degradation) of IleSerArg (reversible)
   arginine + isoleucine + serine => 2 H2O + Isolecyl-Seryl-Arginine  (cytosol)

5780. Metabolism (Formation/Degradation) of IleSerArg
   2 H2O + Isolecyl-Seryl-Arginine => arginine + isoleucine + serine  (cytosol)

5781. Metabolism (Formation/Degradation) of LeuProArg (reversible)
   arginine + leucine + proline => 2 H2O + Leucyl-Prolyl-Arginine  (cytosol)

5782. Metabolism (Formation/Degradation) of LeuProArg
   2 H2O + Leucyl-Prolyl-Arginine => arginine + leucine + proline  (cytosol)

5783. Metabolism (Formation/Degradation) of LeuTrpArg (reversible)
   arginine + leucine + tryptophan => 2 H2O + Leucyl-Tryptophanyl-Arginine  (cytosol)

5784. Metabolism (Formation/Degradation) of LeuTrpArg
   2 H2O + Leucyl-Tryptophanyl-Arginine => arginine + leucine + tryptophan  (cytosol)

5785. Metabolism (Formation/Degradation) of LysArgLeu (reversible)
   arginine + leucine + lysine => H+ + 2 H2O + Lysyl-Arginyl-Leucine  (cytosol)

5786. Metabolism (Formation/Degradation) of LysArgLeu
   H+ + 2 H2O + Lysyl-Arginyl-Leucine => arginine + leucine + lysine  (cytosol)

5787. Metabolism (Formation/Degradation) of LysTrpArg (reversible)
   arginine + lysine + tryptophan => 2 H2O + Lysyl-Tryptophanyl-Arginine  (cytosol)

5788. Metabolism (Formation/Degradation) of LysTrpArg
   2 H2O + Lysyl-Tryptophanyl-Arginine => arginine + lysine + tryptophan  (cytosol)

5789. Metabolism (Formation/Degradation) of MetArgLeu (reversible)
   arginine + leucine + methionine => 2 H2O + Methionyl-Arginyl-Leucine  (cytosol)

5790. Metabolism (Formation/Degradation) of MetArgLeu
   2 H2O + Methionyl-Arginyl-Leucine => arginine + leucine + methionine  (cytosol)

5791. Metabolism (Formation/Degradation) of MetGlyArg (reversible)
   arginine + glycine + methionine => 2 H2O + Methionyl-Glycyl-Arginine  (cytosol)

5792. Metabolism (Formation/Degradation) of MetGlyArg
   2 H2O + Methionyl-Glycyl-Arginine => arginine + glycine + methionine  (cytosol)

5793. Metabolism (Formation/Degradation) of MetPheArg (reversible)
   arginine + methionine + phenylalanine => 2 H2O + Methionyl-Phenylalanyl-Arginine  (cytosol)

5794. Metabolism (Formation/Degradation) of MetPheArg
   2 H2O + Methionyl-Phenylalanyl-Arginine => arginine + methionine + phenylalanine  (cytosol)

5795. Metabolism (Formation/Degradation) of PheProArg (reversible)
   arginine + phenylalanine + proline => 2 H2O + Phenylalanyl-Prolyl-Arginine  (cytosol)

5796. Metabolism (Formation/Degradation) of PheProArg
   2 H2O + Phenylalanyl-Prolyl-Arginine => arginine + phenylalanine + proline  (cytosol)

5797. Metabolism (Formation/Degradation) of ProArgAsp (reversible)
   arginine + aspartate + proline => 2 H2O + Prolyl-Arginyl-Aspartate  (cytosol)

5798. Metabolism (Formation/Degradation) of ProArgAsp
   2 H2O + Prolyl-Arginyl-Aspartate => arginine + aspartate + proline  (cytosol)

5799. Metabolism (Formation/Degradation) of ProArgCys (reversible)
   arginine + cysteine + proline => 2 H2O + Prolyl-Arginyl-Cysteine  (cytosol)

5800. Metabolism (Formation/Degradation) of ProArgCys
   2 H2O + Prolyl-Arginyl-Cysteine => arginine + cysteine + proline  (cytosol)

5801. Metabolism (Formation/Degradation) of ProLeuArg (reversible)
   arginine + leucine + proline => 2 H2O + Prolyl-Leucyl-Arginine  (cytosol)

5802. Metabolism (Formation/Degradation) of ProLeuArg
   2 H2O + Prolyl-Leucyl-Arginine => arginine + leucine + proline  (cytosol)

5803. Metabolism (Formation/Degradation) of ProProArg (reversible)
   arginine + 2 proline => 2 H2O + Prolyl-Prolyl-Arginine  (cytosol)

5804. Metabolism (Formation/Degradation) of ProProArg
   2 H2O + Prolyl-Prolyl-Arginine => arginine + 2 proline  (cytosol)

5805. Metabolism (Formation/Degradation) of SerArgTrp (reversible)
   arginine + serine + tryptophan => 2 H2O + Seryl-Arginyl-Tryptophan  (cytosol)

5806. Metabolism (Formation/Degradation) of SerArgTrp
   2 H2O + Seryl-Arginyl-Tryptophan => arginine + serine + tryptophan  (cytosol)

5807. Metabolism (Formation/Degradation) of SerCysArg (reversible)
   arginine + cysteine + serine => 2 H2O + Seryl-Cysteinyl-Arginine  (cytosol)

5808. Metabolism (Formation/Degradation) of SerCysArg
   2 H2O + Seryl-Cysteinyl-Arginine => arginine + cysteine + serine  (cytosol)

5809. Metabolism (Formation/Degradation) of ThrArgTyr (reversible)
   arginine + threonine + tyrosine => 2 H2O + Threonyl-Arginyl-Tyrosine  (cytosol)

5810. Metabolism (Formation/Degradation) of ThrArgTyr
   2 H2O + Threonyl-Arginyl-Tyrosine => arginine + threonine + tyrosine  (cytosol)

5811. Metabolism (Formation/Degradation) of ThrIleArg (reversible)
   arginine + isoleucine + threonine => 2 H2O + Threonyl-Isoleucyl-Arginine  (cytosol)

5812. Metabolism (Formation/Degradation) of ThrIleArg
   2 H2O + Threonyl-Isoleucyl-Arginine => arginine + isoleucine + threonine  (cytosol)

5813. Metabolism (Formation/Degradation) of ThrMetArg (reversible)
   arginine + methionine + threonine => 2 H2O + Threonyl-Methionyl-Arginine  (cytosol)

5814. Metabolism (Formation/Degradation) of ThrMetArg
   2 H2O + Threonyl-Methionyl-Arginine => arginine + methionine + threonine  (cytosol)

5815. Metabolism (Formation/Degradation) of ThrPheArg (reversible)
   arginine + phenylalanine + threonine => 2 H2O + Threonyl-Phenylalanyl-Arginine  (cytosol)

5816. Metabolism (Formation/Degradation) of ThrPheArg
   2 H2O + Threonyl-Phenylalanyl-Arginine => arginine + phenylalanine + threonine  (cytosol)

5817. Metabolism (Formation/Degradation) of ThrSerArg (reversible)
   arginine + serine + threonine => 2 H2O + Threonyl-Seryl-Arginine  (cytosol)

5818. Metabolism (Formation/Degradation) of ThrSerArg
   2 H2O + Threonyl-Seryl-Arginine => arginine + serine + threonine  (cytosol)

5819. Metabolism (Formation/Degradation) of ThrThrArg (reversible)
   arginine + 2 threonine => 2 H2O + Threonyl-Threonyl-Arginine  (cytosol)

5820. Metabolism (Formation/Degradation) of ThrThrArg
   2 H2O + Threonyl-Threonyl-Arginine => arginine + 2 threonine  (cytosol)

5821. Metabolism (Formation/Degradation) of TrpMetArg (reversible)
   arginine + methionine + tryptophan => 2 H2O + Tryptophanyl-Methionyl-Arginine  (cytosol)

5822. Metabolism (Formation/Degradation) of TrpMetArg
   2 H2O + Tryptophanyl-Methionyl-Arginine => arginine + methionine + tryptophan  (cytosol)

5823. Metabolism (Formation/Degradation) of TyrArgGlu (reversible)
   arginine + glutamate + tyrosine => 2 H2O + Tyrosyl-Arginyl-Glutamate  (cytosol)

5824. Metabolism (Formation/Degradation) of TyrArgGlu
   2 H2O + Tyrosyl-Arginyl-Glutamate => arginine + glutamate + tyrosine  (cytosol)

5825. Metabolism (Formation/Degradation) of TyrArgSer (reversible)
   arginine + serine + tyrosine => 2 H2O + Tyrosyl-Arginyl-Serine  (cytosol)

5826. Metabolism (Formation/Degradation) of TyrArgSer
   2 H2O + Tyrosyl-Arginyl-Serine => arginine + serine + tyrosine  (cytosol)

5827. Metabolism (Formation/Degradation) of TyrAspArg (reversible)
   arginine + aspartate + tyrosine => 2 H2O + Tyrosyl-Aspartyl-Arginine  (cytosol)

5828. Metabolism (Formation/Degradation) of TyrAspArg
   2 H2O + Tyrosyl-Aspartyl-Arginine => arginine + aspartate + tyrosine  (cytosol)

5829. Metabolism (Formation/Degradation) of TyrLeuArg (reversible)
   arginine + leucine + tyrosine => 2 H2O + Tyrosyl-Leucyl-Arginine  (cytosol)

5830. Metabolism (Formation/Degradation) of TyrLeuArg
   2 H2O + Tyrosyl-Leucyl-Arginine => arginine + leucine + tyrosine  (cytosol)

5831. Metabolism (Formation/Degradation) of ValArgGly (reversible)
   arginine + glycine + valine => 2 H2O + Valyl-Arginyl-Glycine  (cytosol)

5832. Metabolism (Formation/Degradation) of ValArgGly
   2 H2O + Valyl-Arginyl-Glycine => arginine + glycine + valine  (cytosol)

5833. Metabolism (Formation/Degradation) of ValPheArg (reversible)
   arginine + phenylalanine + valine => 2 H2O + Valyl-Phenylalanyl-Arginine  (cytosol)

5834. Metabolism (Formation/Degradation) of ValPheArg
   2 H2O + Valyl-Phenylalanyl-Arginine => arginine + phenylalanine + valine  (cytosol)

5835. Metabolism (Formation/Degradation) of ValSerArg (reversible)
   arginine + serine + valine => 2 H2O + Valyl-Seryl-Arginine  (cytosol)

5836. Metabolism (Formation/Degradation) of ValSerArg
   2 H2O + Valyl-Seryl-Arginine => arginine + serine + valine  (cytosol)

5837. L-serine ammonia-lyase, EC 4.3.1.17, 4.3.1.19
   serine => H+ + NH3 + pyruvate  (cytosol)
   Genes: SDS

5838. N-Acetylneuraminate pyruvate-lyase (N-acetyl-D-mannosamine-forming)
   N-acetyl-D-mannosamine + pyruvate => N-acetylneuraminate  (cytosol)
   Genes: NPL

5839. CTP:N-acetylneuraminate cytidylyltransferase, EC 2.7.7.43
   CTP + N-acetylneuraminate => CMP-N-acetylneuraminate + PPi  (cytosol)
   Genes: CMAS

5840. MAR00817_EXP_3, EC 2.4.99.4
   CMP-N-acetylneuraminate + GA1 => CMP + GM1b + H+  (cytosol)
   Genes: ST3GAL2

5841. MAR00823_EXP_3, EC 2.4.99.-, 2.4.99.7
   CMP-N-acetylneuraminate + GM1b => CMP + GD1a + H+  (cytosol)
   Genes: ST6GALNAC6

5842. MAR00840, EC 2.4.99.-
   CMP-N-acetylneuraminate + GD1a => CMP + GT1aalpha + H+  (cytosol)
   Genes: ST6GALNAC6

5843. MAR00853, EC 2.4.99.8
   CMP-N-acetylneuraminate + GD1a => CMP + GT1b + H+  (cytosol)
   Genes: ST8SIA1

5844. MAR00846, EC 2.4.99.-
   CMP-N-acetylneuraminate + GT1b => CMP + GQ1b + H+  (cytosol)
   Genes: ST8SIA5

5845. MAR00847_EXP_2, EC 3.2.1.18
   GQ1b + H2O => GT1b + N-acetylneuraminate  (cytosol)
   Genes: NEU3

5846. MAR00848, EC 2.4.99.-
   CMP-N-acetylneuraminate + GT1b => CMP + GQ1balpha + H+  (cytosol)
   Genes: ST6GALNAC6

5847. MAR00847_EXP_3, EC 3.2.1.18
   GQ1b + H2O => GT1b + N-acetylneuraminate  (cytosol)
   Genes: NEU4

5848. MAR00847_EXP_4, EC 3.2.1.18
   GQ1b + H2O => GT1b + N-acetylneuraminate  (cytosol)
   Genes: NEU1

5849. Sialidase, Cytosol (Neu2)
   GD1a + H2O => N-acetylneuraminate + Ganglioside Gm1  (cytosol)
   Genes: NEU2

5850. Sialidase, Cytosol (Neu2)
   H2O + Ganglioside Gm1 => GA1 + N-acetylneuraminate  (cytosol)
   Genes: NEU2

5851. MAR00819, EC 3.2.1.23
   GA1 + H2O => GA2 + galactose  (cytosol)
   Genes: LCT and GLB1L and GLB1 and TMPPE

5852. MAR00821_EXP_1, EC 3.2.1.52
   GA2 + H2O => LacCer pool + N-acetylgalactosamine  (cytosol)
   Genes: HEXB

5853. MAR00824, EC 2.4.99.9
   CMP-N-acetylneuraminate + LacCer pool => CMP + GM3 + H+  (cytosol)
   Genes: ST3GAL5

5854. MAR00825_EXP_1, EC 3.2.1.18
   GM3 + H2O => LacCer pool + N-acetylneuraminate  (cytosol)
   Genes: NEU2

5855. MAR00825_EXP_2, EC 3.2.1.18
   GM3 + H2O => LacCer pool + N-acetylneuraminate  (cytosol)
   Genes: NEU3

5856. MAR00825_EXP_3, EC 3.2.1.18
   GM3 + H2O => LacCer pool + N-acetylneuraminate  (cytosol)
   Genes: NEU4

5857. MAR00825_EXP_4, EC 3.2.1.18
   GM3 + H2O => LacCer pool + N-acetylneuraminate  (cytosol)
   Genes: NEU1

5858. MAR00827, EC 2.4.1.92
   GM3 + UDP-N-acetyl-D-galactosamine => GM2 + H+ + UDP  (cytosol)
   Genes: B4GALNT1

5859. MAR00828_EXP_1, EC 3.2.1.52
   GM2 + H2O => GM3 + N-acetylgalactosamine  (cytosol)
   Genes: HEXB

5860. MAR00841, EC 2.4.99.8
   CMP-N-acetylneuraminate + GM3 => CMP + GD3 + H+  (cytosol)
   Genes: ST8SIA1

5861. MAR00842, EC 2.4.1.92
   GD3 + UDP-N-acetyl-D-galactosamine => GD2 + H+ + UDP  (cytosol)
   Genes: B4GALNT1

5862. MAR00843, EC 2.4.1.62
   GD2 + UDP-galactose => GD1b + H+ + UDP  (cytosol)
   Genes: B3GALT4

5863. MAR00855_EXP_1, EC 2.4.99.8, 2.4.99.-
   CMP-N-acetylneuraminate + GD3 => CMP + GT3 + H+  (cytosol)
   Genes: ST8SIA5

5864. MAR00856, EC 2.4.1.92
   GT3 + UDP-N-acetyl-D-galactosamine => GT2 + H+ + UDP  (cytosol)
   Genes: B4GALNT1

5865. MAR00857, EC 2.4.1.62
   GT2 + UDP-galactose => GT1c + H+ + UDP  (cytosol)
   Genes: B3GALT4

5866. MAR00858
   CMP-N-acetylneuraminate + GT1c => CMP + GQ1c + H+  (cytosol)
   Genes: ST6GALNAC2

5867. MAR08227
   acetyl-CoA + GT3 => 9-O-acetylated-GT3 + CoA  (cytosol)
   Genes: SLC33A1

5868. MAR00855_EXP_2, EC 2.4.99.8, 2.4.99.-
   CMP-N-acetylneuraminate + GD3 => CMP + GT3 + H+  (cytosol)
   Genes: ST8SIA1

5869. MAR08224
   acetyl-CoA + GD3 => 9-O-acetylated-GD3 + CoA  (cytosol)
   Genes: SLC33A1

5870. MAR00828_EXP_2, EC 3.2.1.52
   GM2 + H2O => GM3 + N-acetylgalactosamine  (cytosol)
   Genes: HEXD

5871. MAR00828_EXP_3, EC 3.2.1.52
   GM2 + H2O => GM3 + N-acetylgalactosamine  (cytosol)
   Genes: HEXA

5872. MAR00850_EXP_1, EC 3.2.1.18
   GM2 + H2O => GA2 + N-acetylneuraminate  (cytosol)
   Genes: NEU2

5873. MAR00821_EXP_2, EC 3.2.1.52
   GA2 + H2O => LacCer pool + N-acetylgalactosamine  (cytosol)
   Genes: HEXD

5874. MAR00821_EXP_3, EC 3.2.1.52
   GA2 + H2O => LacCer pool + N-acetylgalactosamine  (cytosol)
   Genes: HEXA

5875. MAR00849_EXP_1, EC 2.4.99.9
   CMP-N-acetylneuraminate + GA2 => CMP + GM2 + H+  (cytosol)
   Genes: ST6GALNAC2

5876. MAR00850_EXP_2, EC 3.2.1.18
   GM2 + H2O => GA2 + N-acetylneuraminate  (cytosol)
   Genes: NEU3

5877. MAR00849_EXP_2, EC 2.4.99.9
   CMP-N-acetylneuraminate + GA2 => CMP + GM2 + H+  (cytosol)
   Genes: ST3GAL5

5878. MAR00850_EXP_3, EC 3.2.1.18
   GM2 + H2O => GA2 + N-acetylneuraminate  (cytosol)
   Genes: NEU4

5879. MAR00850_EXP_4, EC 3.2.1.18
   GM2 + H2O => GA2 + N-acetylneuraminate  (cytosol)
   Genes: NEU1

5880. MAR00851, EC 2.4.99.8
   CMP-N-acetylneuraminate + GM2 => CMP + GD2 + H+  (cytosol)
   Genes: ST8SIA1

5881. ATP:alpha-D-galactose 1-phosphotransferase, EC 2.7.1.6
   ATP + galactose => ADP + galactose-1-phosphate + H+  (cytosol)
   Genes: GALK1

5882. UDP-glucose:alpha-D-galactose-1-phosphate uridylyltransferase, EC 2.7.7.12
   galactose-1-phosphate + UDP-glucose => glucose-1-phosphate + UDP-galactose  (cytosol)
   Genes: GALT

5883. alpha-D-glucose 1,6-phosphomutase, EC 5.4.2.2, 5.4.2.5, 5.4.2.6, 5.2.2.2
   glucose-1-phosphate => glucose-6-phosphate  (cytosol)
   Genes: PGM1

5884. alpha-D-glucose 1,6-phosphomutase (reversible), EC 5.4.2.2, 5.4.2.5, 5.4.2.6, 5.2.2.2
   glucose-6-phosphate => glucose-1-phosphate  (cytosol)
   Genes: PGM2

5885. alpha-D-glucose 1,6-phosphomutase, EC 5.4.2.2, 5.4.2.5, 5.4.2.6, 5.2.2.2
   glucose-1-phosphate => glucose-6-phosphate  (cytosol)
   Genes: PGM2

5886. 1D-myo-inositol-3-phosphate lyase (isomerizing), EC 5.5.1.4
   glucose-6-phosphate => 1D-myo-inositol-3-phosphate  (cytosol)
   Genes: ISYNA1

5887. 1D-myo-inositol 3-phosphate phosphohydrolase, EC 3.1.3.25
   1D-myo-inositol-3-phosphate + H2O => inositol + Pi  (cytosol)
   Genes: BPNT2

5888. myo-Inositol:oxygen oxidoreductase, EC 1.13.99.1
   inositol + O2 => glucuronate + H+ + H2O  (cytosol)
   Genes: MIOX

5889. 1D-myo-inositol 3-phosphate phosphohydrolase, EC 3.1.3.25
   1D-myo-inositol-3-phosphate + H2O => inositol + Pi  (cytosol)
   Genes: IMPA1

5890. 1D-myo-inositol 3-phosphate phosphohydrolase, EC 3.1.3.25
   1D-myo-inositol-3-phosphate + H2O => inositol + Pi  (cytosol)
   Genes: IMPA2

5891. Glucose 6-Phosphate Dehydrogenase, EC 1.1.1.49
   glucose-6-phosphate + NADP+ => glucono-1,5-lactone-6-phosphate + H+ + NADPH  (cytosol)
   Genes: G6PD

5892. 6-Phospho-D-glucono-1,5-lactone lactonohydrolase, EC 3.1.1.31
   glucono-1,5-lactone-6-phosphate + H2O => 6-phospho-D-gluconate + H+  (cytosol)
   Genes: PGLS

5893. Phosphogluconate dehydrogenase, EC 1.1.1.44
   6-phospho-D-gluconate + NADP+ => CO2 + NADPH + ribulose-5-phosphate  (cytosol)
   Genes: PGD

5894. D-Ribulose-5-phosphate 3-epimerase (reversible), EC 5.1.3.1
   ribulose-5-phosphate => D-xylulose-5-phosphate  (cytosol)
   Genes: RPE

5895. D-Ribulose-5-phosphate 3-epimerase, EC 5.1.3.1
   D-xylulose-5-phosphate => ribulose-5-phosphate  (cytosol)
   Genes: RPEL1

5896. D-Ribulose-5-phosphate 3-epimerase (reversible), EC 5.1.3.1
   ribulose-5-phosphate => D-xylulose-5-phosphate  (cytosol)
   Genes: RPEL1

5897. sedoheptulose-7-phosphate:D-glyceraldehyde-3-phosphate glycolaldehyde transferase, EC 2.2.1.1
   D-xylulose-5-phosphate + ribose-5-phosphate => D-glyceraldehyde 3-phosphate + sedoheptulose-7-phosphate  (cytosol)
   Genes: TKTL1

5898. D-glyceraldehyde-3-phosphate:NAD+ oxidoreductase (phosphorylating) (reversible), EC 1.2.1.12
   D-glyceraldehyde 3-phosphate + NAD+ + Pi => 1,3-bisphospho-D-glycerate + H+ + NADH  (cytosol)
   Genes: GAPDHS

5899. ATP:3-phospho-D-glycerate 1-phosphotransferase, EC 2.7.2.3
   1,3-bisphospho-D-glycerate + ADP => 3-phospho-D-glycerate + ATP  (cytosol)
   Genes: CRISP3

5900. D-phosphoglycerate 2,3-phosphomutase (reversible), EC 5.4.2.11
   3-phospho-D-glycerate => 2-phospho-D-glycerate  (cytosol)
   Genes: PGAM1

5901. 2-phospho-D-glycerate hydro-lyase (phosphoenolpyruvate-forming), EC 4.2.1.11
   2-phospho-D-glycerate => H2O + PEP  (cytosol)
   Genes: ENO3

5902. GTP:pyruvate 2-O-phosphotransferase, EC 2.7.1.40
   GDP + H+ + PEP => GTP + pyruvate  (cytosol)
   Genes: PKLR

5903. (R)-Lactate:NAD+ oxidoreductase (reversible), EC 1.1.2.4
   H+ + NADH + pyruvate => D-lactate + NAD+  (cytosol)
   Genes: LDHD

5904. Methionine Transaminase, EC 3.1.1.3
   methionine + pyruvate => alanine + 4-Methyl-Thio-Oxo-Butyrate  (cytosol)

5905. Methionine Decarboxylase, EC 3.1.1.3
   H+ + 4-Methyl-Thio-Oxo-Butyrate => CO2 + 3-Methyl-Thio-Propionate  (cytosol)

5906. CTP:pyruvate 2-O-phosphotransferase, EC 2.7.1.40
   CDP + H+ + PEP => CTP + pyruvate  (cytosol)
   Genes: PKM

5907. ATP:CDP phosphotransferase, EC 2.7.4.6
   ADP + CTP => ATP + CDP  (cytosol)
   Genes: NME3

5908. ATP:CDP phosphotransferase (reversible), EC 2.7.4.6
   ATP + CDP => ADP + CTP  (cytosol)
   Genes: NME4

5909. ATP:CDP phosphotransferase, EC 2.7.4.6
   ADP + CTP => ATP + CDP  (cytosol)
   Genes: NME4

5910. ATP:CDP phosphotransferase (reversible), EC 2.7.4.6
   ATP + CDP => ADP + CTP  (cytosol)
   Genes: NME7

5911. ATP:CDP phosphotransferase, EC 2.7.4.6
   ADP + CTP => ATP + CDP  (cytosol)
   Genes: NME7

5912. ATP:CDP phosphotransferase (reversible), EC 2.7.4.6
   ATP + CDP => ADP + CTP  (cytosol)
   Genes: NME6

5913. ATP:CDP phosphotransferase, EC 2.7.4.6
   ADP + CTP => ATP + CDP  (cytosol)
   Genes: NME6

5914. ATP:CDP phosphotransferase (reversible), EC 2.7.4.6
   ATP + CDP => ADP + CTP  (cytosol)
   Genes: NME1

5915. ATP:CDP phosphotransferase, EC 2.7.4.6
   ADP + CTP => ATP + CDP  (cytosol)
   Genes: NME1

5916. ATP:CDP phosphotransferase (reversible), EC 2.7.4.6
   ATP + CDP => ADP + CTP  (cytosol)
   Genes: NME2

5917. ATP:CDP phosphotransferase, EC 2.7.4.6
   ADP + CTP => ATP + CDP  (cytosol)
   Genes: NME2

5918. CTP:pyruvate 2-O-phosphotransferase, EC 2.7.1.40
   CDP + H+ + PEP => CTP + pyruvate  (cytosol)
   Genes: PKLR

5919. 2'-deoxyuridine 5'-triphosphate:oxydized-thioredoxin 2'-oxidoreductase, EC 1.17.4.1
   CTP + thioredoxin => dCTP + H2O + oxidized thioredoxin  (cytosol)
   Genes: FBXO48 [fbxo48] and RRM2 and RRM1 and RRM2B

5920. ATP:dCDP phosphotransferase, EC 2.7.4.6
   ADP + dCTP => ATP + dCDP  (cytosol)
   Genes: NME3

5921. ATP:dCMP phosphotransferase, EC 2.7.4.14
   ADP + dCDP => ATP + dCMP  (cytosol)
   Genes: CMPK1

5922. dCMP aminohydrolase, EC 3.5.4.12
   dCMP + H2O => dUMP + NH3  (cytosol)
   Genes: DCTD

5923. 2'-deoxycytidine 5'-monophosphate phosphohydrolase, EC 3.1.3.5
   dCMP + H2O => deoxycytidine + Pi  (cytosol)
   Genes: ACP3

5924. ATP:deoxycitidine 5'-phosphotransferase, EC 2.7.1.74
   ATP + deoxycytidine => ADP + dCMP + H+  (cytosol)
   Genes: DCK

5925. 2'-deoxycytidine 5'-monophosphate phosphohydrolase, EC 3.1.3.5
   dCMP + H2O => deoxycytidine + Pi  (cytosol)
   Genes: NT5M

5926. deoxycytidine aminohydrolase, EC 3.5.4.14
   deoxycytidine + H2O => deoxyuridine + NH3  (cytosol)
   Genes: AICDA

5927. deoxycytidine aminohydrolase, EC 3.5.4.14
   deoxycytidine + H2O => deoxyuridine + NH3  (cytosol)
   Genes: CDA

5928. 2'-deoxycytidine 5'-monophosphate phosphohydrolase, EC 3.1.3.5
   dCMP + H2O => deoxycytidine + Pi  (cytosol)
   Genes: NT5C2

5929. 2'-deoxycytidine 5'-monophosphate phosphohydrolase, EC 3.1.3.5
   dCMP + H2O => deoxycytidine + Pi  (cytosol)
   Genes: NT5C1A

5930. 2'-deoxycytidine 5'-monophosphate phosphohydrolase, EC 3.1.3.5
   dCMP + H2O => deoxycytidine + Pi  (cytosol)
   Genes: NT5C3A

5931. 2'-deoxycytidine 5'-monophosphate phosphohydrolase, EC 3.1.3.5
   dCMP + H2O => deoxycytidine + Pi  (cytosol)
   Genes: NT5C

5932. 2'-deoxycytidine 5'-monophosphate phosphohydrolase, EC 3.1.3.5
   dCMP + H2O => deoxycytidine + Pi  (cytosol)
   Genes: NT5E

5933. 2'-deoxycytidine 5'-monophosphate phosphohydrolase, EC 3.1.3.5
   dCMP + H2O => deoxycytidine + Pi  (cytosol)
   Genes: NT5C3B

5934. 2'-deoxycytidine 5'-monophosphate phosphohydrolase, EC 3.1.3.5
   dCMP + H2O => deoxycytidine + Pi  (cytosol)
   Genes: RBAK

5935. 2'-deoxycytidine 5'-monophosphate phosphohydrolase, EC 3.1.3.5
   dCMP + H2O => deoxycytidine + Pi  (cytosol)
   Genes: NT5C1B

5936. ATP:dCMP phosphotransferase (reversible), EC 2.7.4.14
   ATP + dCMP => ADP + dCDP  (cytosol)
   Genes: CMPK1

5937. dCDP nucleotidohydrolase, EC 3.6.1.12
   dCDP + H2O => dCMP + H+ + Pi  (cytosol)
   Genes: DCTPP1

5938. (reversible), EC 2.7.4.14
   dCMP + dGTP => dCDP + dGDP  (cytosol)
   Genes: CMPK1

5939. ATP:dCDP phosphotransferase (reversible), EC 2.7.4.6
   ATP + dCDP => ADP + dCTP  (cytosol)
   Genes: NME3

5940. ATP:dCDP phosphotransferase, EC 2.7.4.6
   ADP + dCTP => ATP + dCDP  (cytosol)
   Genes: NME4

5941. ATP:dCDP phosphotransferase (reversible), EC 2.7.4.6
   ATP + dCDP => ADP + dCTP  (cytosol)
   Genes: NME4

5942. ATP:dCDP phosphotransferase, EC 2.7.4.6
   ADP + dCTP => ATP + dCDP  (cytosol)
   Genes: NME7

5943. ATP:dCDP phosphotransferase (reversible), EC 2.7.4.6
   ATP + dCDP => ADP + dCTP  (cytosol)
   Genes: NME7

5944. ATP:dCDP phosphotransferase, EC 2.7.4.6
   ADP + dCTP => ATP + dCDP  (cytosol)
   Genes: NME6

5945. ATP:dCDP phosphotransferase (reversible), EC 2.7.4.6
   ATP + dCDP => ADP + dCTP  (cytosol)
   Genes: NME6

5946. ATP:dCDP phosphotransferase, EC 2.7.4.6
   ADP + dCTP => ATP + dCDP  (cytosol)
   Genes: NME1

5947. ATP:dCDP phosphotransferase (reversible), EC 2.7.4.6
   ATP + dCDP => ADP + dCTP  (cytosol)
   Genes: NME1

5948. ATP:dCDP phosphotransferase, EC 2.7.4.6
   ADP + dCTP => ATP + dCDP  (cytosol)
   Genes: NME2

5949. ATP:dCDP phosphotransferase (reversible), EC 2.7.4.6
   ATP + dCDP => ADP + dCTP  (cytosol)
   Genes: NME2

5950. dCTP aminohydrolase, EC 3.5.4.13
   dCTP + H2O => dUTP + NH3  (cytosol)

5951. ATP:dUDP phosphotransferase, EC 2.7.4.6
   ADP + dUTP => ATP + dUDP  (cytosol)
   Genes: NME3

5952. ATP:dUDP phosphotransferase (reversible), EC 2.7.4.6
   ATP + dUDP => ADP + dUTP  (cytosol)
   Genes: NME3

5953. ATP:dUDP phosphotransferase, EC 2.7.4.6
   ADP + dUTP => ATP + dUDP  (cytosol)
   Genes: NME4

5954. ATP:dUDP phosphotransferase (reversible), EC 2.7.4.6
   ATP + dUDP => ADP + dUTP  (cytosol)
   Genes: NME4

5955. ATP:dUDP phosphotransferase, EC 2.7.4.6
   ADP + dUTP => ATP + dUDP  (cytosol)
   Genes: NME7

5956. ATP:dUDP phosphotransferase (reversible), EC 2.7.4.6
   ATP + dUDP => ADP + dUTP  (cytosol)
   Genes: NME7

5957. ATP:dUDP phosphotransferase, EC 2.7.4.6
   ADP + dUTP => ATP + dUDP  (cytosol)
   Genes: NME6

5958. ATP:dUDP phosphotransferase (reversible), EC 2.7.4.6
   ATP + dUDP => ADP + dUTP  (cytosol)
   Genes: NME6

5959. ATP:dUDP phosphotransferase, EC 2.7.4.6
   ADP + dUTP => ATP + dUDP  (cytosol)
   Genes: NME1

5960. ATP:dUDP phosphotransferase (reversible), EC 2.7.4.6
   ATP + dUDP => ADP + dUTP  (cytosol)
   Genes: NME1

5961. ATP:dUDP phosphotransferase, EC 2.7.4.6
   ADP + dUTP => ATP + dUDP  (cytosol)
   Genes: NME2

5962. ATP:dUDP phosphotransferase (reversible), EC 2.7.4.6
   ATP + dUDP => ADP + dUTP  (cytosol)
   Genes: NME2

5963. MAR04676_EXP_1, EC 2.7.1.48
   cytidine + dUTP => CMP + dUDP + H+  (cytosol)
   Genes: UCK1

5964. MAR04676_EXP_2, EC 2.7.1.48
   cytidine + dUTP => CMP + dUDP + H+  (cytosol)
   Genes: UCK2

5965. MAR04676_EXP_3, EC 2.7.1.48
   cytidine + dUTP => CMP + dUDP + H+  (cytosol)
   Genes: UCKL1

5966. MAR05352_EXP_2, EC 2.7.1.48
   dUTP + uridine => dUDP + H+ + UMP  (cytosol)
   Genes: UCK2

5967. uridine 5'-monophosphate phosphohydrolase, EC 3.1.3.5
   H2O + UMP => Pi + uridine  (cytosol)
   Genes: NT5M

5968. MAR05352_EXP_3, EC 2.7.1.48
   dUTP + uridine => dUDP + H+ + UMP  (cytosol)
   Genes: UCKL1

5969. ATP:UMP phosphotransferase (reversible), EC 2.7.4.14, 2.7.4.4
   ATP + UMP => ADP + UDP  (cytosol)
   Genes: CMPK1

5970. (reversible), EC 2.7.4.14
   CTP + UMP => CDP + UDP  (cytosol)
   Genes: CMPK1

5971. 2'-deoxycytidine diphosphate:oxidized-thioredoxin 2'-oxidoreductase, EC 1.17.4.1
   CDP + thioredoxin => dCDP + H2O + oxidized thioredoxin  (cytosol)
   Genes: FBXO48 [fbxo48] and RRM2 and RRM1 and RRM2B

5972. MAR07871, EC 2.7.4.14
   dCDP + UDP => dCTP + UMP  (cytosol)
   Genes: CMPK1

5973. (reversible), EC 2.7.4.14
   dCTP + UMP => dCDP + UDP  (cytosol)
   Genes: CMPK1

5974. MAR08450, EC 2.7.4.14
   dCDP + dGDP => dCMP + dGTP  (cytosol)
   Genes: CMPK1

5975. (reversible), EC 2.7.4.14
   dCMP + dCTP => 2 dCDP  (cytosol)
   Genes: CMPK1

5976. MAR08452, EC 2.7.4.14
   2 dCDP => dCMP + dCTP  (cytosol)
   Genes: CMPK1

5977. (reversible), EC 2.7.4.14
   dATP + dCMP => dADP + dCDP  (cytosol)
   Genes: CMPK1

5978. MAR08456, EC 2.7.4.14
   dCDP + UDP => dCMP + UTP  (cytosol)
   Genes: CMPK1

5979. (reversible), EC 2.7.4.14
   dCMP + UTP => dCDP + UDP  (cytosol)
   Genes: CMPK1

5980. MAR08461, EC 2.7.4.3
   dCDP + GDP => dCMP + GTP  (cytosol)
   Genes: AK5

5981. (reversible), EC 2.7.4.3
   dCMP + GTP => dCDP + GDP  (cytosol)
   Genes: AK5

5982. MAR08463, EC 2.7.4.14
   CDP + dCDP => CTP + dCMP  (cytosol)
   Genes: CMPK1

5983. 2'-deoxyuridine 5'-triphosphate:oxydized-thioredoxin 2'-oxidoreductase, EC 1.17.4.1
   CTP + thioredoxin => dCTP + H2O + oxidized thioredoxin  (cytosol)
   Genes: FBXO48 [fbxo48] and RRM2 and RRM1 and RRM2B

5984. (reversible), EC 2.7.4.14
   CMP + dCTP => CDP + dCDP  (cytosol)
   Genes: CMPK1

5985. 2'-deoxycytidine diphosphate:oxidized-thioredoxin 2'-oxidoreductase, EC 1.17.4.1
   CDP + thioredoxin => dCDP + H2O + oxidized thioredoxin  (cytosol)
   Genes: FBXO48 [fbxo48] and RRM2 and RRM1 and RRM2B

5986. MAR08471, EC 2.7.4.14
   CDP + dCDP => CMP + dCTP  (cytosol)
   Genes: CMPK1

5987. NADPH:oxidized-thioredoxin oxidoreductase, EC 1.8.1.9
   H+ + NADPH + oxidized thioredoxin => NADP+ + thioredoxin  (cytosol)
   Genes: TXNRD3

5988. 2'-deoxyadenosine 5'-triphosphate:oxydized-thioredoxin 2'-oxidoreductase, EC 1.17.4.1
   ATP + thioredoxin => dATP + H2O + oxidized thioredoxin  (cytosol)
   Genes: FBXO48 [fbxo48] and RRM2 and RRM1 and RRM2B

5989. dATP:D-mannose 6-phosphotransferase, EC 2.7.1.1
   dATP + mannose => dADP + H+ + mannose-6-phosphate  (cytosol)
   Genes: HK3

5990. D-mannose 6-phosphate 1,6-phosphomutase, EC 5.4.2.8
   mannose-6-phosphate => mannose-1-phosphate  (cytosol)
   Genes: PMM1

5991. GDP:D-mannose-1-phosphate guanylyltransferase, EC 2.7.7.22, 2.7.7.13
   GDP + H+ + mannose-1-phosphate => GDP-mannose + Pi  (cytosol)
   Genes: GMPPB

5992. GTP:alpha-D-mannose-1-phosphate guanylyltransferase, EC 2.7.7.13
   GTP + H+ + mannose-1-phosphate => GDP-mannose + PPi  (cytosol)
   Genes: GMPPB

5993. D-mannose 6-phosphate 1,6-phosphomutase, EC 5.4.2.8
   mannose-6-phosphate => mannose-1-phosphate  (cytosol)
   Genes: PMM2

5994. MAR08371
   H2O + mannose-6-phosphate + PEP => 3-deoxy-D-glycero-D-galacto-2-nonulosonic acid-9-phosphate + Pi  (cytosol)
   Genes: NANS

5995. MAR08372
   3-deoxy-D-glycero-D-galacto-2-nonulosonic acid-9-phosphate + H2O => 3-deoxy-D-glycero-D-galacto-2-nonulosonic acid + Pi  (cytosol)

5996. dATP:D-glucosamine 6-phosphotransferase, EC 2.7.1.1
   dATP + glucosamine => dADP + glucosamine-6-phosphate + H+  (cytosol)
   Genes: HKDC1

5997. dATP:D-glucosamine 6-phosphotransferase, EC 2.7.1.1
   dATP + glucosamine => dADP + glucosamine-6-phosphate + H+  (cytosol)
   Genes: HK1

5998. dATP:D-glucosamine 6-phosphotransferase, EC 2.7.1.1
   dATP + glucosamine => dADP + glucosamine-6-phosphate + H+  (cytosol)
   Genes: HK2

5999. dATP:D-glucosamine 6-phosphotransferase, EC 2.7.1.1
   dATP + glucosamine => dADP + glucosamine-6-phosphate + H+  (cytosol)
   Genes: HK3

6000. (reversible), EC 2.7.4.6
   dATP + dTDP => dADP + dTTP  (cytosol)
   Genes: NME7

6001. dTTP:alpha-D-glucose-1-phosphate thymidylyltransferase
   dTTP + glucose-1-phosphate + H+ => dTDP-glucose + PPi  (cytosol)

6002. dTDPglucose 4,6-hydro-lyase, EC 4.2.1.46
   dTDP-glucose => 4,6-dideoxy-4-oxo-dTDP-D-glucose + H2O  (cytosol)
   Genes: TGDS

6003. dTDP-4-dehydro-6-deoxy-alpha-D-glucose 3,5-epimerase
   4,6-dideoxy-4-oxo-dTDP-D-glucose => dTDP-4-dehydro-6-deoxy-L-mannose  (cytosol)

6004. dTDP-beta-L-rhamnose:NADP+ 4-oxidoreductase
   dTDP-4-dehydro-6-deoxy-L-mannose + H+ + NADPH => dTDP-6-deoxy-L-mannose + NADP+  (cytosol)

6005. dTDPglucose 4-epimerase (reversible), EC 5.1.3.2
   dTDP-glucose => dTDP-galactose  (cytosol)
   Genes: GALE

6006. dTDPglucose 4-epimerase, EC 5.1.3.2
   dTDP-galactose => dTDP-glucose  (cytosol)
   Genes: GALE

6007. (reversible), EC 2.7.4.6
   dATP + dTDP => dADP + dTTP  (cytosol)
   Genes: NME6

6008. (reversible), EC 2.7.4.6
   dATP + dTDP => dADP + dTTP  (cytosol)
   Genes: NME1

6009. (reversible), EC 2.7.4.6
   dATP + dTDP => dADP + dTTP  (cytosol)
   Genes: NME2

6010. (reversible), EC 2.7.4.3
   dAMP + dATP => 2 dADP  (cytosol)
   Genes: AK5

6011. (reversible), EC 2.7.4.14
   dATP + UMP => dADP + UDP  (cytosol)
   Genes: CMPK1

6012. (reversible), EC 2.7.4.14
   CMP + dATP => CDP + dADP  (cytosol)
   Genes: CMPK1

6013. MAR07863, EC 2.7.4.14
   CDP + UDP => CTP + UMP  (cytosol)
   Genes: CMPK1

6014. CTP:dolichol O-phosphotransferase, EC 2.7.1.108
   CTP + dolichol => CDP + dolichyl-phosphate + H+  (cytosol)
   Genes: DOLK

6015. MAR08448, EC 2.7.4.14
   CDP + dGDP => CMP + dGTP  (cytosol)
   Genes: CMPK1

6016. MAR08465, EC 2.7.4.14
   2 CDP => CMP + CTP  (cytosol)
   Genes: CMPK1

6017. (reversible), EC 2.7.4.14
   CTP + dCMP => CDP + dCDP  (cytosol)
   Genes: CMPK1

6018. MAR08467, EC 2.7.4.14
   CDP + UDP => CMP + UTP  (cytosol)
   Genes: CMPK1

6019. ATP:UDP phosphotransferase, EC 2.7.4.6
   ADP + UTP => ATP + UDP  (cytosol)
   Genes: NME3

6020. ATP:UDP phosphotransferase, EC 2.7.4.6
   ADP + UTP => ATP + UDP  (cytosol)
   Genes: NME4

6021. ATP:UDP phosphotransferase, EC 2.7.4.6
   ADP + UTP => ATP + UDP  (cytosol)
   Genes: NME7

6022. ATP:UDP phosphotransferase, EC 2.7.4.6
   ADP + UTP => ATP + UDP  (cytosol)
   Genes: NME6

6023. ATP:UDP phosphotransferase, EC 2.7.4.6
   ADP + UTP => ATP + UDP  (cytosol)
   Genes: NME1

6024. ATP:UDP phosphotransferase, EC 2.7.4.6
   ADP + UTP => ATP + UDP  (cytosol)
   Genes: NME2

6025. UTP:ammonia ligase (ADP-forming), EC 6.3.4.2
   ATP + NH3 + UTP => ADP + CTP + H+ + Pi  (cytosol)
   Genes: CTPS2

6026. (reversible), EC 2.7.4.14
   CMP + CTP => 2 CDP  (cytosol)
   Genes: CMPK1

6027. CTP:choline-phosphate cytidylyltransferase, EC 2.7.7.15
   CTP + H+ + N-trimethyl-2-aminoethylphosphonate => CMP-N-trimethyl-2-aminoethylphosphonate + PPi  (cytosol)
   Genes: PCYT1B

6028. CTP:choline-phosphate cytidylyltransferase, EC 2.7.7.15
   CTP + H+ + N-trimethyl-2-aminoethylphosphonate => CMP-N-trimethyl-2-aminoethylphosphonate + PPi  (cytosol)
   Genes: PCYT1A

6029. CTP:ethanolamine-phosphate cytidylyltransferase, EC 2.7.7.14
   2-aminoethylphosphonate + CTP + H+ => CMP-2-aminoethylphosphonate + PPi  (cytosol)
   Genes: PCYT2

6030. UTP:ammonia ligase (ADP-forming), EC 6.3.4.2
   ATP + NH3 + UTP => ADP + CTP + H+ + Pi  (cytosol)
   Genes: CTPS1

6031. MAR04158_EXP_2, EC 2.7.7.23
   H+ + N-acetylglucosamine-1-phosphate + UTP => PPi + UDP-N-acetylglucosamine  (cytosol)
   Genes: UAP1L1

6032. UDP-N-acetyl-D-glucosamine 2-epimerase, EC 5.1.3.14
   H2O + UDP-N-acetylglucosamine => H+ + N-acetyl-D-mannosamine + UDP  (cytosol)
   Genes: GNE

6033. ATP:N-acyl-D-mannosamine 6-phosphotransferase, EC 2.7.1.60
   ATP + N-acetyl-D-mannosamine => ADP + H+ + N-acetylmannosamine-6-phosphate  (cytosol)
   Genes: GNE

6034. phosphoenolpyruvate:N-acetyl-D-mannosamine-6-phosphate C-(1-carboxyvinyl)transferase (phosphate-hydrolysing, 2-carboxy-2-oxoethyl-forming), EC 2.5.1.56, 2.5.1.57
   H2O + N-acetylmannosamine-6-phosphate + PEP => N-acetylneuraminate-9-phosphate + Pi  (cytosol)
   Genes: NANS

6035. N-Acetylneuraminate 9-phosphate phosphohydrolase, EC 3.1.3.29
   H2O + N-acetylneuraminate-9-phosphate => N-acetylneuraminate + Pi  (cytosol)
   Genes: NANP

6036. MAR08379_EXP_1, EC 2.4.1.198
   PI pool + UDP-N-acetylglucosamine => H+ + N-acetyl-D-glucosaminylphosphatidylinositol + UDP  (cytosol)
   Genes: PIGQ and PIGH and PIGC and PIGA

6037. MAR08380, EC 3.5.1.89
   H2O + N-acetyl-D-glucosaminylphosphatidylinositol => 6-(alpha-D-glucosaminyl)-1-phosphatidyl-1D-myo-inositol + acetate  (cytosol)
   Genes: PIGL

6038. MAR08379_EXP_2, EC 2.4.1.198
   PI pool + UDP-N-acetylglucosamine => H+ + N-acetyl-D-glucosaminylphosphatidylinositol + UDP  (cytosol)
   Genes: HERC3

6039. MAR08379_EXP_3, EC 2.4.1.198
   PI pool + UDP-N-acetylglucosamine => H+ + N-acetyl-D-glucosaminylphosphatidylinositol + UDP  (cytosol)
   Genes: PYURF

6040. MAR08379_EXP_4, EC 2.4.1.198
   PI pool + UDP-N-acetylglucosamine => H+ + N-acetyl-D-glucosaminylphosphatidylinositol + UDP  (cytosol)
   Genes: PIGP

6041. MAR08379_EXP_5, EC 2.4.1.198
   PI pool + UDP-N-acetylglucosamine => H+ + N-acetyl-D-glucosaminylphosphatidylinositol + UDP  (cytosol)
   Genes: PIGY

6042. UDP-N-acetyl-D-glucosamine:lysosomal-enzyme N-acetylglucosaminephosphotransferase, EC 2.7.8.17
   lysosomal-enzyme-D-mannose + UDP-N-acetylglucosamine => lysosomal-enzyme-N-acetyl-D-glucosaminyl-phospho-D-mannose + UMP  (cytosol)
   Genes: GNPTAB

6043. UDP-N-acetyl-D-glucosamine:lysosomal-enzyme N-acetylglucosaminephosphotransferase (reversible), EC 2.7.8.17
   lysosomal-enzyme-N-acetyl-D-glucosaminyl-phospho-D-mannose + UMP => lysosomal-enzyme-D-mannose + UDP-N-acetylglucosamine  (cytosol)
   Genes: GNPTAB

6044. (reversible), EC 2.7.4.14
   UMP + UTP => 2 UDP  (cytosol)
   Genes: CMPK1

6045. (reversible), EC 2.7.4.14
   GTP + UMP => GDP + UDP  (cytosol)
   Genes: CMPK1

6046. UTP:L-glutamine amido-ligase (ADP-forming), EC 6.3.4.2
   ATP + glutamine + H2O + UTP => ADP + CTP + glutamate + 2 H+ + Pi  (cytosol)
   Genes: CTPS2

6047. 10-Formyltetrahydrofolate:L-glutamate ligase (ADP-forming), EC 6.3.2.17
   10-formyl-THF + 4 ATP + 4 glutamate => 10-formyl-THF-glu(5) + 4 ADP + 4 H+ + 4 Pi  (cytosol)
   Genes: FPGS

6048. MAR07910, EC 6.3.2.17
   10-formyl-THF-glu(5) + ATP + glutamate => 10-formyl-THF-glu(6) + ADP + H+ + Pi  (cytosol)
   Genes: FPGS

6049. MAR07912, EC 6.3.2.17
   10-formyl-THF-glu(6) + ATP + glutamate => 10-formyl-THF-glu(7) + ADP + H+ + Pi  (cytosol)
   Genes: FPGS

6050. L-cysteate:2-oxoglutarate aminotransferase, EC 2.6.1.1, 2.6.1.3
   3-sulfopyruvate + glutamate => AKG + L-cysteate  (cytosol)
   Genes: GOT1

6051. MAR04246_EXP_3, EC 2.6.1.7
   3-hydroxy-L-kynurenine + AKG => glutamate + H2O + xanthurenate  (cytosol)
   Genes: KYAT1

6052. L-cysteate:2-oxoglutarate aminotransferase, EC 2.6.1.1, 2.6.1.3
   3-sulfopyruvate + glutamate => AKG + L-cysteate  (cytosol)
   Genes: GOT2

6053. L-2-aminoadipate:2-oxoglutarate aminotransferase (reversible), EC 2.6.1.39
   AKG + L-2-aminoadipate => 2-oxoadipate + glutamate  (cytosol)
   Genes: AADAT

6054. Hydroxylation of 2-Oxoadipate, EC 1.1.1.172
   2-oxoadipate + H+ + NADH => NAD+ + 2-Hydroxyadipic Acid  (cytosol)

6055. Hydroxylation of 2-Oxoadipate (reversible), EC 1.1.1.172
   NAD+ + 2-Hydroxyadipic Acid => 2-oxoadipate + H+ + NADH  (cytosol)

6056. MAR08105, EC 6.3.2.17
   4 ATP + dihydrofolate + 4 glutamate => 4 ADP + 4 H+ + pentaglutamyl-folate(DHF) + 4 Pi  (cytosol)
   Genes: FPGS

6057. MAR08106, EC 6.3.2.17
   ATP + glutamate + pentaglutamyl-folate(DHF) => ADP + H+ + hexaglutamyl-folate(DHF) + Pi  (cytosol)
   Genes: FPGS

6058. MAR08107, EC 6.3.2.17
   ATP + glutamate + hexaglutamyl-folate(DHF) => ADP + H+ + heptaglutamyl-folate(DHF) + Pi  (cytosol)
   Genes: FPGS

6059. MAR08108, EC 6.3.2.17
   4 ATP + 4 glutamate + THF => 4 ADP + 4 H+ + pentaglutamyl-folate(THF) + 4 Pi  (cytosol)
   Genes: FPGS

6060. MAR08109, EC 6.3.2.17
   ATP + glutamate + pentaglutamyl-folate(THF) => ADP + H+ + hexaglutamyl-folate(THF) + Pi  (cytosol)
   Genes: FPGS

6061. MAR08110, EC 6.3.2.17
   ATP + glutamate + hexaglutamyl-folate(THF) => ADP + H+ + heptaglutamyl-folate(THF) + Pi  (cytosol)
   Genes: FPGS

6062. (reversible)
   glutamate + leukotriene E4 => H2O + leukotriene F4  (cytosol)

6063. (reversible)
   glycine + leukotriene F4 => H2O + leukotriene C4  (cytosol)

6064. leukotriene-C4 hydrolase, EC 2.3.2.2
   H2O + leukotriene C4 => glutamate + LTD4  (cytosol)
   Genes: GGT1

6065. 5-Formyltetrahydrofolate:L-glutamate N-formiminotransferase, EC 2.1.2.5
   5-formyl-THF + glutamate => H+ + THF + N-formyl-L-glutamate  (cytosol)
   Genes: FTCD

6066. Metabolism (Formation/Degradation) of AspAsnGlu (reversible)
   asparagine + aspartate + glutamate => 2 H2O + Aspartyl-Asparaginyl-Glutamate  (cytosol)

6067. Metabolism (Formation/Degradation) of AspAsnGlu
   2 H2O + Aspartyl-Asparaginyl-Glutamate => asparagine + aspartate + glutamate  (cytosol)